Carnitine shuttle in an organism or community that the file does not name
Subsystem of TgondiiRH (maureencarey/paradigm), a genome-scale metabolic model of an organism or community that the file does not name. It holds 10 reactions.
The model file names no subsystems; reactions are grouped by the subsystem or pathway that their identifiers have in BiGG, VMH, KEGG or MetaCyc, so a group may be only a fragment of its pathway.

reaction | equation | compartment | EC | gene rule | PMID
Carnitine transferase | CoA + Tetradecanoyl carnitine => L-Carnitine + Tetradecanoyl-CoA (n-C14:0CoA) | mitochondrion | - | - | -
Carnitine O-stearoyl transferase | CoA + Stearoylcarnitine => L-Carnitine + Stearoyl-CoA (n-C18:0CoA) | mitochondrion | - | - | -
Carnitine O-palmitoyltransferase | L-Carnitine + Trans-Hexadec-2-enoyl-CoA => CoA + Trans-Hexadec-2-enoyl carnitine | cytosol | - | - | -
C161 transport into the mitochondria | Trans-Hexadec-2-enoyl carnitine [cytosol] => Trans-Hexadec-2-enoyl carnitine [mitochondrion] | several | - | - | -
C161 transport into the mitochondria | CoA + Trans-Hexadec-2-enoyl carnitine => L-Carnitine + Trans-Hexadec-2-enoyl-CoA | mitochondrion | - | - | -
Carnitine O-stearoyl transferase | L-Carnitine + Stearoyl-CoA (n-C18:0CoA) => CoA + Stearoylcarnitine | cytosol | - | - | -
Carnitine O-palmitoyltransferase | L-Carnitine + Tetradecanoyl-CoA (n-C14:0CoA) => CoA + Tetradecanoyl carnitine | cytosol | - | - | -
Carnitine O-palmitoyltransferase | L-Carnitine + Palmitoyl-CoA (n-C16:0CoA) => CoA + L-Palmitoylcarnitine | cytosol | 2.3.1.21 | - | -
C160 transport into the mitochondria | L-Palmitoylcarnitine [cytosol] => L-Palmitoylcarnitine [mitochondrion] | several | - | - | -
C160 transport into the mitochondria | CoA + L-Palmitoylcarnitine => L-Carnitine + Palmitoyl-CoA (n-C16:0CoA) | mitochondrion | 2.3.1.21 | - | -